Transport [c, e] in Saccharomyces cerevisiae S288C (part 2 of 2)
Subsystem of The Consensus Genome-Scale Metabolic Model of Yeast (hongzhonglu/digital_cell_course), a genome-scale metabolic model of Saccharomyces cerevisiae S288C. It holds 190 reactions and 77 genes.

109. Acetylcysteine transport via proton symport (r_4381)
   H+ [extracellular] + N-acetyl-L-cysteine [extracellular] <=> H+ [cytoplasm] + N-acetyl-L-cysteine [cytoplasm]
   MetaNetX MNXR137052
   Note: added after the Biolog update (PR #149); seed:rxn12528;N-acetyl-L-cysteine_S Source

110. etrathionate transport via diffusion (r_4383)
   tetrathionate [extracellular] <=> tetrathionate [cytoplasm]
   MetaNetX MNXR104796
   Note: added after the Biolog update (PR #149); bigg:TETtex;tetrathionate_S Source

111. 5-Dehydro-D-gluconate transport via proton symport (r_4385)
   H+ [extracellular] + 5-dehydro-D-gluconate [extracellular] <=> H+ [cytoplasm] + 5-dehydro-D-gluconate [cytoplasm]
   MetaNetX MNXR95066
   Note: added after the Biolog update (PR #149); rhea:28819;5-dehydro-D-gluconate_C Source

112. ala-L-asp-L transport via proton symport (r_4387)
   H+ [extracellular] + Ala-Asp [extracellular] <=> H+ [cytoplasm] + Ala-Asp [cytoplasm]
   Genes: DAL5 [YJR152W] or PTR2 [YKR093W]
   MetaNetX MNXR137135
   Note: added after the Biolog update (PR #149); seed:rxn12628;Ala-Asp_N Source

113. 2',3'-Cyclic CMP transport in via proton symport (r_4389)
   H+ [extracellular] + 2',3'-cyclic CMP [extracellular] <=> H+ [cytoplasm] + 2',3'-cyclic CMP [cytoplasm]
   MetaNetX MNXR136673
   Note: added after the Biolog update (PR #149); seed:rxn11401;2',3'-cyclic CMP_P Source

114. Methanol diffusion (r_4391)
   methanol [cytoplasm] => methanol [extracellular]
   MetaNetX MNXR101464
   Note: added after the Biolog update (PR #149); rhea:34871;methyl alpha-D-glucopyranoside_C Source

115. alpha-Methyl-D-glucoside transport via proton symport (r_4392)
   H+ [extracellular] + methyl alpha-D-glucopyranoside [extracellular] <=> H+ [cytoplasm] + methyl alpha-D-glucopyranoside [cytoplasm]
   MetaNetX MNXR144815
   Note: added after the Biolog update (PR #149); seed:rxn12524;methyl alpha-D-glucopyranoside_C Source | MetaNetX ID curated (PR #220)

116. Ala-Gln transport via proton symport (r_4398)
   H+ [extracellular] + Ala-Gln [extracellular] <=> H+ [cytoplasm] + Ala-Gln [cytoplasm]
   Genes: DAL5 [YJR152W] or PTR2 [YKR093W]
   MetaNetX MNXR137087
   Note: added after the Biolog update (PR #149); seed:rxn12568;Ala-Gln_N Source

117. Ala-Thr transport via proton symport (extracellular to cytosol) (r_4402)
   H+ [extracellular] + Ala-Thr [extracellular] <=> H+ [cytoplasm] + Ala-Thr [cytoplasm]
   Genes: DAL5 [YJR152W] or PTR2 [YKR093W]
   Note: added after the Biolog update (PR #149); Ala-Thr_N Source

118. Gly-Asn transport via proton symport (extracellular to cytosol) (r_4404)
   H+ [extracellular] + Gly-Asn [extracellular] <=> H+ [cytoplasm] + Gly-Asn [cytoplasm]
   Genes: DAL5 [YJR152W] or PTR2 [YKR093W]
   Note: added after the Biolog update (PR #149); Gly-Asn_N Source

119. glycerol 1-phosphate transport (r_4405)
   glycerol 1-phosphate [extracellular] <=> glycerol 1-phosphate [cytoplasm]
   Note: added after the Biolog update (PR #149); glycerol 1-phosphate_P Source

120. D-O-Phosphoserine transport in/out via proton symport (r_4406)
   H+ [extracellular] + O-phosphonatooxy-D-serine(2-) [extracellular] <=> H+ [cytoplasm] + O-phosphonatooxy-D-serine(2-) [cytoplasm]
   MetaNetX MNXR103244
   Note: added after the Biolog update (PR #149); seed:rxn05639;O-phosphonatooxy-D-serine(2-)_P Source

121. L-alanyl-L-glutamate transport in via proton symport (r_4408)
   H+ [extracellular] + Ala-Glu [extracellular] <=> H+ [cytoplasm] + Ala-Glu [cytoplasm]
   Genes: DAL5 [YJR152W] or PTR2 [YKR093W]
   MetaNetX MNXR101006
   Note: added after the Biolog update (PR #149); rhea:35131;Ala-Glu_N Source

122. L-Cysteate transport via proton symport (r_4419)
   H+ [extracellular] + L-cysteate [extracellular] <=> H+ [cytoplasm] + L-cysteate [cytoplasm]
   MetaNetX MNXR124424
   Note: added after the Biolog update (PR #149); seed:rxn12602;L-cysteate_S Source

123. 2-Hydroxyethanesulfonate transport via proton symport (r_4421)
   H+ [extracellular] + 2-hydroxyethane-1-sulfonate [extracellular] <=> H+ [cytoplasm] + 2-hydroxyethane-1-sulfonate [cytoplasm]
   MetaNetX MNXR137058
   Note: added after the Biolog update (PR #149); seed:rxn12535;2-hydroxyethane-1-sulfonate_S Source

124. 3-Oxalomalate transport via proton symport (r_4422)
   H+ [extracellular] + 3-oxalomalate(3-) [extracellular] <=> H+ [cytoplasm] + 3-oxalomalate(3-) [cytoplasm]
   MetaNetX MNXR137067
   Note: added after the Biolog update (PR #149); seed:rxn12545;3-oxalomalate(3-)_C Source

125. Gly-Gln transport via proton symport (r_4424)
   H+ [extracellular] + Gly-Gln [extracellular] <=> H+ [cytoplasm] + Gly-Gln [cytoplasm]
   Genes: DAL5 [YJR152W] or PTR2 [YKR093W]
   MetaNetX MNXR137074
   Note: added after the Biolog update (PR #149); seed:rxn12555;Gly-Gln_N Source

126. N-Acetylmethionine transport via proton symport (r_4427)
   H+ [extracellular] + N(alpha)-acetyl-L-methionine [extracellular] <=> H+ [cytoplasm] + N(alpha)-acetyl-L-methionine [cytoplasm]
   MetaNetX MNXR137089
   Note: added after the Biolog update (PR #149); seed:rxn12570;N(alpha)-acetyl-L-methionine_S Source

127. Phosphotyrosine transport via proton symport (r_4428)
   H+ [extracellular] + O(4)-phospho-L-tyrosine [extracellular] <=> H+ [cytoplasm] + O(4)-phospho-L-tyrosine [cytoplasm]
   MetaNetX MNXR137095
   Note: added after the Biolog update (PR #149); seed:rxn12580;O(4)-phospho-L-tyrosine_P Source

128. Ala-His transport via proton symport (r_4429)
   H+ [extracellular] + Ala-His [extracellular] <=> H+ [cytoplasm] + Ala-His [cytoplasm]
   Genes: DAL5 [YJR152W] or PTR2 [YKR093W]
   MetaNetX MNXR137107
   Note: added after the Biolog update (PR #149); seed:rxn12594;Ala-His_N Source

129. thymidine 3-monophosphate transport (r_4433)
   thymidine 3'-monophosphate [extracellular] <=> thymidine 3'-monophosphate [cytoplasm]
   Note: added after the Biolog update (PR #149); thymidine 3'-monophosphate_P Source

130. thymidine 5-monophosphate transport (r_4434)
   thymidine 5'-monophosphate [extracellular] <=> thymidine 5'-monophosphate [cytoplasm]
   Note: added after the Biolog update (PR #149); thymidine 5'-monophosphate_P Source

131. Gly-Glu transport via proton symport (extracellular to cytosol) (r_4437)
   H+ [extracellular] + Gly-Glu [extracellular] <=> H+ [cytoplasm] + Gly-Glu [cytoplasm]
   Genes: DAL5 [YJR152W] or PTR2 [YKR093W]
   Note: added after the Biolog update (PR #149); Gly-Glu_N Source

132. 23cGMP transport via diffusion (extracellular to periplasm) (r_4443)
   2',3'-cyclic GMP [extracellular] <=> 2',3'-cyclic GMP [cytoplasm]
   MetaNetX MNXR94721
   Note: added after the Biolog update (PR #149); seed:rxn07927;2',3'-cyclic GMP_P Source

133. D-Glycerate 2-phosphate transport in/out via proton symport (r_4444)
   H+ [extracellular] + 2-phospho-D-glyceric acid [extracellular] <=> 2-phospho-D-glyceric acid [cytoplasm] + H+ [cytoplasm]
   MetaNetX MNXR94824
   Note: added after the Biolog update (PR #149); seed:rxn05474;2-phospho-D-glyceric acid_P Source

134. 3-Phospho-D-glycerate transport in/out via proton symport (r_4445)
   H+ [extracellular] + 3-phosphonato-D-glycerate(3-) [extracellular] <=> 3-phosphonato-D-glycerate(3-) [cytoplasm] + H+ [cytoplasm]
   MetaNetX MNXR94973
   Note: added after the Biolog update (PR #149); seed:rxn05479;3-phosphonato-D-glycerate(3-)_P Source

135. D-glucose 1-phosphate transport via diffusion (r_4446)
   D-glucose 1-phosphate [extracellular] <=> D-glucose 1-phosphate [cytoplasm]
   MetaNetX MNXR99849
   Note: added after the Biolog update (PR #149); seed:rxn08545;D-glucose 1-phosphate_P Source

136. carbamoyl phosphate nuclear transport via diffusion (r_4447)
   carbamoyl phosphate [extracellular] <=> carbamoyl phosphate [cytoplasm]
   MetaNetX MNXR96488
   Note: added after the Biolog update (PR #149); seed:rxn09823;carbamoyl phosphate_P Source

137. Met-Ala transport via proton symport (extracellular to cytosol) (r_4448)
   H+ [extracellular] + Met-Ala [extracellular] <=> H+ [cytoplasm] + Met-Ala [cytoplasm]
   Genes: DAL5 [YJR152W] or PTR2 [YKR093W]
   Note: added after the Biolog update (PR #149); Met-Ala_N Source

138. O-Phospho-L-serine transport in via proton symport (r_4450)
   H+ [extracellular] + 3-phospho-serine [extracellular] <=> 3-phospho-serine [cytoplasm] + H+ [cytoplasm]
   MetaNetX MNXR103245
   Note: added after the Biolog update (PR #149); seed:rxn05640;3-phospho-serine_P Source

139. GMP transport via proton symport (r_4451)
   H+ [extracellular] + GMP [extracellular] <=> GMP [cytoplasm] + H+ [cytoplasm]
   MetaNetX MNXR100385
   Note: added after the Biolog update (PR #149); seed:rxn05471;GMP_P Source

140. myo-inositol phosphate transport via diffusion (extracellular to periplasm) (r_4452)
   myo-inositol hexakisphosphate [extracellular] <=> myo-inositol hexakisphosphate [cytoplasm]
   MetaNetX MNXR101585
   Note: added after the Biolog update (PR #149); seed:rxn08925;myo-inositol hexakisphosphate_P Source

141. D-glucose 6-phosphate transport (r_4453)
   D-glucose 6-phosphate [extracellular] <=> D-glucose 6-phosphate [cytoplasm]
   MetaNetX MNXR99915
   Note: added after the Biolog update (PR #149); bigg:G6Ptex;D-glucose 6-phosphate_P Source | MetaNetX ID curated (PR #220)

142. UMP transport (r_4454)
   UMP [extracellular] <=> UMP [cytoplasm]
   MetaNetX MNXR105127
   Note: added after the Biolog update (PR #149); rhea:27926;UMP_P Source

143. Phosphoenolpyruvate transport in via proton symport (r_4455)
   H+ [extracellular] + phosphoenolpyruvate [extracellular] <=> H+ [cytoplasm] + phosphoenolpyruvate [cytoplasm]
   MetaNetX MNXR102493
   Note: added after the Biolog update (PR #149); seed:rxn05630;phosphoenolpyruvate_P Source

144. Mannose 6-phosphate transport via diffusion (extracellular to periplasm) (r_4456)
   D-mannose 6-phosphate [extracellular] <=> D-mannose 6-phosphate [cytoplasm]
   MetaNetX MNXR101385
   Note: added after the Biolog update (PR #149); seed:rxn08880;D-mannose 6-phosphate_P Source

145. 6-Phospho-D-gluconate transport in/out via proton symport (r_4458)
   H+ [extracellular] + 6-phospho-D-gluconate [extracellular] <=> 6-phospho-D-gluconate [cytoplasm] + H+ [cytoplasm]
   MetaNetX MNXR95102
   Note: added after the Biolog update (PR #149); seed:rxn05482;6-phospho-D-gluconate_P Source

146. MAN1P transport in/out via proton symport (r_4459)
   H+ [extracellular] + D-mannose 1-phosphate [extracellular] <=> D-mannose 1-phosphate [cytoplasm] + H+ [cytoplasm]
   MetaNetX MNXR101377
   Note: added after the Biolog update (PR #149); seed:rxn05609;D-mannose 1-phosphate_P Source

147. Pyrophosphate transport in via proton symport (r_4460)
   2 H+ [extracellular] + diphosphate [extracellular] <=> diphosphate [cytoplasm] + 2 H+ [cytoplasm]
   MetaNetX MNXR136667
   Note: added after the Biolog update (PR #149); seed:rxn11395;diphosphate_P Source

148. Choline phosphate intracellular transport (r_4461)
   choline phosphate [extracellular] <=> choline phosphate [cytoplasm]
   MetaNetX MNXR96703
   Note: added after the Biolog update (PR #149); choline phosphate_P Source

149. thiosulfate transport (r_4462)
   thiosulfate [extracellular] <=> thiosulfate [cytoplasm]
   MetaNetX MNXR104966
   Note: added after the Biolog update (PR #149); rhea:32807;thiosulfate_S Source

150. AMP transport in/out via proton symport (r_4463)
   H+ [extracellular] + AMP [extracellular] <=> AMP [cytoplasm] + H+ [cytoplasm]
   MetaNetX MNXR95831
   Note: added after the Biolog update (PR #149); seed:rxn05497;AMP_P Source

151. 23cAMP transport via diffusion (extracellular to periplasm) (r_4464)
   2',3'-cyclic AMP [extracellular] <=> 2',3'-cyclic AMP [cytoplasm]
   MetaNetX MNXR94718
   Note: added after the Biolog update (PR #149); seed:rxn07925;2',3'-cyclic AMP_P Source

152. Adenosine- 2'-Monophosphate transport in via proton symport (r_4465)
   H+ [extracellular] + adenosine 2'-phosphate [extracellular] <=> adenosine 2'-phosphate [cytoplasm] + H+ [cytoplasm]
   MetaNetX MNXR135007
   Note: added after the Biolog update (PR #149); seed:rxn05721;CMP_P Source

153. CMP transport in/out via proton symport (r_4466)
   H+ [extracellular] + CMP [extracellular] <=> CMP [cytoplasm] + H+ [cytoplasm]
   MetaNetX MNXR96805
   Note: added after the Biolog update (PR #149); seed:rxn05525;CMP_P Source

154. D-glucosamine transport via diffusion (extracellular to periplasm) (r_4467)
   D-Glucosamine [extracellular] <=> D-Glucosamine [cytoplasm]
   MetaNetX MNXR100035
   Note: added after the Biolog update (PR #149); seed:rxn08593;D-Glucosamine_C Source

155. Dihydroxyacetone transport via facilitated diffusion (r_4470)
   glycerone [extracellular] <=> glycerone [cytoplasm]
   MetaNetX MNXR97367
   Note: added after the Biolog update (PR #149); seed:rxn05532;glycerone_C Source

156. Ala-Leu transport via proton symport (extracellular to cytosol) (r_4471)
   H+ [extracellular] + Ala-Leu [extracellular] <=> H+ [cytoplasm] + Ala-Leu [cytoplasm]
   Genes: DAL5 [YJR152W] or PTR2 [YKR093W]
   Note: added after the Biolog update (PR #149); Ala-Leu_N Source

157. L-alanylglycine transport via proton antiport (r_4473)
   H+ [extracellular] + Ala-Gly [extracellular] <=> H+ [cytoplasm] + Ala-Gly [cytoplasm]
   Genes: DAL5 [YJR152W] or PTR2 [YKR093W]
   MetaNetX MNXR137133
   Note: added after the Biolog update (PR #149); seed:rxn12625;Ala-Gly_N Source

158. N-acetyl-L-glutamate transport (r_4475)
   N-acetyl-L-glutamate [extracellular] <=> N-acetyl-L-glutamate [cytoplasm]
   Note: added after the Biolog update (PR #149); N-acetyl-L-glutamate_N Source

159. Lipoamide transport via proton symport (r_4477)
   H+ [extracellular] + lipoamide [extracellular] <=> H+ [cytoplasm] + lipoamide [cytoplasm]
   MetaNetX MNXR137094
   Note: added after the Biolog update (PR #149); seed:rxn12577;lipoamide_S Source

160. L-methionine S-oxide transport via diffusion (extracellular) (r_4478)
   L-Methionine S-oxide [extracellular] <=> L-Methionine S-oxide [cytoplasm]
   MetaNetX MNXR101483
   Note: added after the Biolog update (PR #149); seed:rxn08915;L-Methionine S-oxide_S Source

161. Cysteamine transport via proton antiport (r_4480)
   H+ [extracellular] + cysteamine [extracellular] <=> H+ [cytoplasm] + cysteamine [cytoplasm]
   MetaNetX MNXR137130
   Note: added after the Biolog update (PR #149); seed:rxn12622;cysteamine S-phosphate_P Source

162. Ca(2+) transport (r_4587)
   H+ [extracellular] + Ca(2+) [extracellular] <=> H+ [cytoplasm] + Ca(2+) [cytoplasm]
   Genes: SMF1 [YOL122C]
   MetaNetX MNXR96437
   Note: added for BiomassUpdate (PR #174)

163. chloride transport (r_4588)
   chloride [extracellular] <=> chloride [cytoplasm]
   Genes: BOR1 [YNL275W]
   MetaNetX MNXR96797
   Note: added for BiomassUpdate (PR #174)

164. Cu2(+) transport (r_4589)
   H+ [extracellular] + Cu2(+) [extracellular] <=> H+ [cytoplasm] + Cu2(+) [cytoplasm]
   Genes: SMF1 [YOL122C]
   MetaNetX MNXR126350
   Note: added for BiomassUpdate (PR #174)

165. Mn(2+) transport (r_4590)
   H+ [extracellular] + Mn(2+) [extracellular] <=> H+ [cytoplasm] + Mn(2+) [cytoplasm]
   Genes: ALR1 [YOL130W]
   MetaNetX MNXR101669
   Note: added for BiomassUpdate (PR #174)

166. Zn(2+) transport (r_4591)
   H+ [extracellular] + Zn(2+) [extracellular] <=> H+ [cytoplasm] + Zn(2+) [cytoplasm]
   Genes: ZRT1 [YGL255W] or ZRT2 [YLR130C]
   MetaNetX MNXR105278
   Note: added for BiomassUpdate (PR #174)

167. Mg(2+) transport (r_4592)
   H+ [extracellular] + Mg(2+) [extracellular] <=> H+ [cytoplasm] + Mg(2+) [cytoplasm]
   Genes: HIP1 [YGR191W] or ALR1 [YOL130W]
   MetaNetX MNXR101553
   Note: added for BiomassUpdate (PR #174)

168. ethyl hexanoate transport (r_4639)
   ethyl hexanoate [cytoplasm] <=> ethyl hexanoate [extracellular]
   Note: added for FA ester pathways (PR #190)

169. ethyl octanoate transport (r_4640)
   ethyl octanoate [cytoplasm] <=> ethyl octanoate [extracellular]
   Note: added for FA ester pathways (PR #190)

170. ethyl butanoate transport (r_4641)
   ethyl butanoate [cytoplasm] <=> ethyl butanoate [extracellular]
   Note: added for FA ester pathways (PR #190)

171. hexyl acetate transport (r_4642)
   hexyl acetate [cytoplasm] => hexyl acetate [extracellular]
   Note: added for FA ester pathways (PR #190)

172. ethyl decanoate transport (r_4643)
   ethyl decanoate [cytoplasm] => ethyl decanoate [extracellular]
   Note: added for FA ester pathways (PR #190)

173. propanal transport, cytosol (r_4656)
   propanal [cytoplasm] <=> propanal [extracellular]
   Note: added for FA ester pathways (PR #190)

174. 1-propyl alcohol transport, cytosol (r_4657)
   propanol [cytoplasm] <=> propanol [extracellular]
   Note: added for FA ester pathways (PR #190)

175. methional transport, cytosol (r_4665)
   methional [cytoplasm] <=> methional [extracellular]
   Note: added for FA ester pathways (PR #190)

176. methionol transport, cytosol (r_4666)
   methionol [cytoplasm] <=> methionol [extracellular]
   Note: added for FA ester pathways (PR #190)

177. (4-hydroxyphenyl)acetaldehyde transport, cytosol (r_4674)
   (4-hydroxyphenyl)acetaldehyde [cytoplasm] <=> (4-hydroxyphenyl)acetaldehyde [extracellular]
   Note: added for FA ester pathways (PR #190)

178. tyrosol transport, cytosol (r_4675)
   tyrosol [cytoplasm] <=> tyrosol [extracellular]
   Note: added for FA ester pathways (PR #190)

179. tyrosyl acetate transport (r_4688)
   tyrosyl acetate [cytoplasm] => tyrosyl acetate [extracellular]
   Note: added for FA ester pathways (PR #190)

180. methionyl acetate transport (r_4691)
   methionyl acetate [cytoplasm] => methionyl acetate [extracellular]
   Note: added for FA ester pathways (PR #190)

181. propyl acetate transport (r_4694)
   propyl acetate [cytoplasm] => propyl acetate [extracellular]
   Note: added for FA ester pathways (PR #190)

182. ethyl-(2S)-lactate transport (r_4726)
   ethyl (2S)-lactate [cytoplasm] <=> ethyl (2S)-lactate [extracellular]
   Note: Volatile esters and polyphosphate curation (PR #337)

183. ethyl-(2R)-lactate transport (r_4728)
   ethyl (2R)-lactate [cytoplasm] <=> ethyl (2R)-lactate [extracellular]
   Note: Volatile esters and polyphosphate curation (PR #337)

184. diethyl-succinate transport (r_4730)
   diethyl succinate [cytoplasm] <=> diethyl succinate [extracellular]
   Note: Volatile esters and polyphosphate curation (PR #337)

185. monoethyl-succinate transport (r_4732)
   monoethyl succinate [cytoplasm] <=> monoethyl succinate [extracellular]
   Note: Volatile esters and polyphosphate curation (PR #337)

186. ethyl-benzoate transport (r_4734)
   ethyl benzoate [cytoplasm] <=> ethyl benzoate [extracellular]
   Note: Volatile esters and polyphosphate curation (PR #337)

187. ethyl-pyruvate transport (r_4736)
   ethyl pyruvate [cytoplasm] <=> ethyl pyruvate [extracellular]
   Note: Volatile esters and polyphosphate curation (PR #337)

188. benzyl-acetate transport (r_4738)
   benzyl acetate [cytoplasm] <=> benzyl acetate [extracellular]
   Note: Volatile esters and polyphosphate curation (PR #337)

189. ethyl-isobutyrate transport (r_4740)
   ethyl isobutyrate [cytoplasm] <=> ethyl isobutyrate [extracellular]
   Note: Volatile esters and polyphosphate curation (PR #337)

190. ethyl-2-methylbutyrate transport (r_4742)
   ethyl 2-methylbutyrate [cytoplasm] <=> ethyl 2-methylbutyrate [extracellular]
   Note: Volatile esters and polyphosphate curation (PR #337)